# Cardiolipin Biosynthesis CL(18:1(11Z)/22:6(4Z,7Z,10Z,13Z,16Z,19Z)/22:6(4Z,7Z,10Z,13Z,16Z,19Z)/18:0) (SMP0079081, PW080097)

Organism: Bos taurus
Category: Metabolic

## Description
Cardiolipin (CL) is an important component of the inner mitochondrial membrane where it constitutes about 20% of the total lipid composition. It is essential for the optimal function of numerous enzymes that are involved in mitochondrial energy metabolism. (Wikipedia) Cardiolipin biosynthesis occurs mainly in the mitochondria, but there also exists an alternative synthesis route for CDP-diacylglycerol that takes place in the endoplasmic reticulum. This second route may supplement this pathway. All membrane-localized enzymes are coloured dark green in the image. First, dihydroxyacetone phosphate (or glycerone phosphate) from glycolysis is used by the cytosolic enzyme glycerol-3-phosphate dehydrogenase [NAD(+)] to synthesize sn-glycerol 3-phosphate. Second, the mitochondrial outer membrane enzyme glycerol-3-phosphate acyltransferase esterifies an acyl-group to the sn-1 position of sn-glycerol 3-phosphate to form 1-acyl-sn-glycerol 3-phosphate (lysophosphatidic acid or LPA). Third, the enzyme 1-acyl-sn-glycerol-3-phosphate acyltransferase converts LPA into phosphatidic acid (PA or 1,2-diacyl-sn-glycerol 3-phosphate) by esterifying an acyl-group to the sn-2 position of the glycerol backbone. PA is then transferred to the inner mitochondrial membrane to continue cardiolipin synthesis. Fourth, magnesium-dependent phosphatidate cytidylyltransferase catalyzes the conversion of PA into CDP-diacylglycerol. Fifth, CDP-diacylglycerol--glycerol-3-phosphate 3-phosphatidyltransferase synthesizes phosphatidylglycerophosphate (PGP). Sixth, phosphatidylglycerophosphatase and protein-tyrosine phosphatase dephosphorylates PGP to form phosphatidylglycerol (PG). Last, cardiolipin synthase catalyzes the synthesis of cardiolipin by transferring a phosphatidyl group from a second CDP-diacylglycerol to PG. It requires a divalent metal cation cofactor.

## Reactions
1. NADH + Dihydroxyacetone phosphate + Hydrogen Ion => NAD + Glycerol 3-phosphate; enzyme: Glycerol-3-phosphate dehydrogenase [NAD(+)], cytoplasmic (GPD1)
2. Glycerol 3-phosphate + cis-Vaccenoyl-CoA => Coenzyme A + LPA(18:1(11Z)/0:0); enzyme: Dihydroxyacetone phosphate acyltransferase (GNPAT)
3. Docosahexaenoyl-CoA + LPA(18:1(11Z)/0:0) => Coenzyme A + PA(18:1(11Z)/22:6(4Z,7Z,10Z,13Z,16Z,19Z)); enzyme: 1-acyl-sn-glycerol-3-phosphate acyltransferase delta (AGPAT4)
4. Transport: PA(18:1(11Z)/22:6(4Z,7Z,10Z,13Z,16Z,19Z)) [Mitochondrial Outer Membrane] => PA(18:1(11Z)/22:6(4Z,7Z,10Z,13Z,16Z,19Z)) [Mitochondrial Inner Membrane]
5. Cytidine triphosphate + PA(18:1(11Z)/22:6(4Z,7Z,10Z,13Z,16Z,19Z)) => CDP-DG(18:1(11Z)/22:6(4Z,7Z,10Z,13Z,16Z,19Z)) + Pyrophosphate; enzyme: Phosphatidate cytidylyltransferase 2 (CDS2); EC 2.7.7.41
6. CDP-DG(18:1(11Z)/22:6(4Z,7Z,10Z,13Z,16Z,19Z)) + Glycerol 3-phosphate => Cytidine monophosphate + PGP(18:1(11Z)/22:6(4Z,7Z,10Z,13Z,16Z,19Z)); enzyme: CDP-diacylglycerol--glycerol-3-phosphate 3-phosphatidyltransferase, mitochondrial (PGS1); EC 2.7.8.5
7. Water + PGP(18:1(11Z)/22:6(4Z,7Z,10Z,13Z,16Z,19Z)) => Phosphate + PG(18:1(11Z)/22:6(4Z,7Z,10Z,13Z,16Z,19Z)); enzyme: Protein tyrosine phosphatase, mitochondrial 1 (PTPMT1)
8. CDP-DG(22:6(4Z,7Z,10Z,13Z,16Z,19Z)/18:0) + PG(18:1(11Z)/22:6(4Z,7Z,10Z,13Z,16Z,19Z)) => Cytidine monophosphate + CL(18:1(11Z)/22:6(4Z,7Z,10Z,13Z,16Z,19Z)/22:6(4Z,7Z,10Z,13Z,16Z,19Z)/18:0); enzyme: CRLS1 protein (CRLS1)

## Linked pathways
Glycolysis via Dihydroxyacetone phosphate

## Proteins
Glycerol-3-phosphate dehydrogenase [NAD(+)], cytoplasmic (GPD1, Q5EA88); Phosphatidate cytidylyltransferase 2 (CDS2, A0JNC1); Dihydroxyacetone phosphate acyltransferase (GNPAT, A4IF87); CDP-diacylglycerol--glycerol-3-phosphate 3-phosphatidyltransferase, mitochondrial (PGS1, Q2KJ28); CRLS1 protein (CRLS1, A5PJS7); Protein tyrosine phosphatase, mitochondrial 1 (PTPMT1, Q2NKZ7); 1-acyl-sn-glycerol-3-phosphate acyltransferase delta (AGPAT4, Q5E9R2)

## Metabolites
CDP-DG(18:1(11Z)/22:6(4Z,7Z,10Z,13Z,16Z,19Z)); CDP-DG(22:6(4Z,7Z,10Z,13Z,16Z,19Z)/18:0); CL(18:1(11Z)/22:6(4Z,7Z,10Z,13Z,16Z,19Z)/22:6(4Z,7Z,10Z,13Z,16Z,19Z)/18:0); Coenzyme A; Cytidine monophosphate; Cytidine triphosphate; Dihydroxyacetone phosphate; Docosahexaenoyl-CoA; Glycerol 3-phosphate; Hydrogen Ion; LPA(18:1(11Z)/0:0); NAD; NADH; PA(18:1(11Z)/22:6(4Z,7Z,10Z,13Z,16Z,19Z)); PG(18:1(11Z)/22:6(4Z,7Z,10Z,13Z,16Z,19Z)); PGP(18:1(11Z)/22:6(4Z,7Z,10Z,13Z,16Z,19Z)); Phosphate; Pyrophosphate; Water; cis-Vaccenoyl-CoA